Cardiolipin Biosynthesis CL(i-15:0/18:2(9Z,11Z)/18:2(9Z,11Z)/i-22:0) (SMP0324273)

Organism: Mus musculus
Category: Metabolite Pathway / Metabolic

Reactions among these elements
1. Dihydroxyacetone phosphate + NADH => Glycerol 3-phosphate + NAD; catalyst: Glycerol-3-phosphate dehydrogenase [NAD(+)], cytoplasmic (Gpd1)
2. Isopentadecanoyl-CoA + Glycerol 3-phosphate => Coenzyme A + LysoPA(i-15:0/0:0); catalyst: Glycerol-3-phosphate acyltransferase

Proteins
Glycerol-3-phosphate dehydrogenase [NAD(+)], cytoplasmic (Gpd1, P13707); Glycerol-3-phosphate dehydrogenase [NAD(+)], cytoplasmic (Gpd1, Q5DTS5); 1-Acyl-sn-glycerol-3-phosphate acyltransferase epsilon (Agpat5, Q9D1E8); 1-acyl-sn-glycerol-3-phosphate acyltransferase epsilon (Agpat5, Q8CGN6); Phosphatidate cytidylyltransferase 2 (Cds2, Q99L43); Phosphatidate cytidylyltransferase 2 (Cds2, Q6NSU1); CDP-diacylglycerol--glycerol-3-phosphate 3-phosphatidyltransferase, mitochondrial (Pgs1, Q8BHF7); CDP-diacylglycerol--glycerol-3-phosphate 3-phosphatidyltransferase, mitochondrial (Pgs1, Q8R4R7); Phosphatidylglycerophosphatase and protein-tyrosine phosphatase 1 (Ptpmt1, Q66GT5); Phosphatidylglycerophosphatase and protein-tyrosine phosphatase 1 (Ptpmt1, Q9D622); Glycerol-3-phosphate acyltransferase; Cardiolipin synthase

Genes in the diagram
Gpam, Crls1

Metabolites
(9Z,11Z)-Octadecadienoyl-CoA; CDP-DG(18:2(9Z,11Z)/i-22:0); CDP-DG(i-15:0/18:2(9Z,11Z)); Coenzyme A; Cytidine monophosphate; Cytidine triphosphate; Dihydroxyacetone phosphate; Glycerol 3-phosphate; Hydrogen Ion; Isopentadecanoyl-CoA; LysoPA(i-15:0/0:0); NAD; NADH; PG(16:0/16:0); Phosphate; Pyrophosphate; Water

Summary
Cardiolipin (CL) is an important component of the inner mitochondrial membrane where it constitutes about 20% of the total lipid composition. It is essential for the optimal function of numerous enzymes that are involved in mitochondrial energy metabolism (Wikipedia). Cardiolipin biosynthesis occurs mainly in the mitochondria, but there also exists an alternative synthesis route for CDP-diacylglycerol that takes place in the endoplasmic reticulum. This second route may supplement this pathway. All membrane-localized enzymes are coloured dark green in the image. First, dihydroxyacetone phosphate (or glycerone phosphate) from glycolysis is used by the cytosolic enzyme glycerol-3-phosphate dehydrogenase [NAD(+)] to synthesize sn-glycerol 3-phosphate. Second, the mitochondrial outer membrane enzyme glycerol-3-phosphate acyltransferase esterifies an acyl-group to the sn-1 position of sn-glycerol 3-phosphate to form 1-acyl-sn-glycerol 3-phosphate (lysophosphatidic acid or LPA). Third, the enzyme 1-acyl-sn-glycerol-3-phosphate acyltransferase converts LPA into phosphatidic acid (PA or 1,2-diacyl-sn-glycerol 3-phosphate) by esterifying an acyl-group to the sn-2 position of the glycerol backbone. PA is then transferred to the inner mitochondrial membrane to continue cardiolipin synthesis. Fourth, magnesium-dependent phosphatidate cytidylyltransferase catalyzes the conversion of PA into CDP-diacylglycerol. Fifth, CDP-diacylglycerol--glycerol-3-phosphate 3-phosphatidyltransferase synthesizes phosphatidylglycerophosphate (PGP). Sixth, phosphatidylglycerophosphatase and protein-tyrosine phosphatase dephosphorylates PGP to form phosphatidylglycerol (PG). Last, cardiolipin synthase catalyzes the synthesis of cardiolipin by transferring a phosphatidyl group from a second CDP-diacylglycerol to PG. It requires a divalent metal cation cofactor.

References
PMID 3027100, PMID 3755721, PMID 3015943, PMID 1721057, PMID 16682971, PMID 16141072